One subsystem of 2702.488 (emmamglass/bacterialvaginosis_interactions), a genome-scale metabolic model of Gardnerella vaginalis: 3 reactions and 4 genes.
The model file names no subsystems; reactions are grouped by the subsystem or pathway that their identifiers have in BiGG, VMH, KEGG or MetaCyc, so a group may be only a fragment of its pathway.
Gene identifiers with a prefix, such as gvg:HMPREF0421_20576, appear to be sequence matches in KEGG and can belong to other species.

1. D-fructose-6-phosphate D-erythrose-4-phosphate-lyase (adding phosphate, acetyl-phosphate-forming), EC 4.1.2.22
   6-O-phosphonato-beta-D-fructofuranose + Phosphate => H2O + Acetylphosphate + D-Erythrose4-phosphate  (cytosol)
   Genes: gvg:HMPREF0421_20576

2. Sedoheptulose 1,7-Bisphosphate D-Glyceraldehyde-3-Phosphate-Lyase, EC 4.1.2.-, 4.1.2.13
   Glycerone-phosphate + D-Erythrose4-phosphate <=> Sedoheptulose 1,7-bisphosphate  (cytosol)
   Genes: gvh:HMPREF9231_1338

3. Transketolase, Putative, EC 2.2.1.1
   D-fructose-6-phosphate + Glyceraldehyde3-phosphate <=> D-Xylulose5-phosphate + D-Erythrose4-phosphate  (cytosol)
   Genes: gvh:HMPREF9231_0780 or apv:Apar_0129

Genes: gvh:HMPREF9231_1338, gvg:HMPREF0421_20576, gvh:HMPREF9231_0780, apv:Apar_0129

Subsystem: Carbon fixation in photosynthetic organisms